One subsystem of GCF_000016525.1-checkpoint (canc1993/cheshire-gapfilling), a genome-scale metabolic model of an organism or community that the file does not name: 21 reactions and 25 genes.
The model file names no subsystems; reactions are grouped by the subsystem or pathway that their identifiers have in BiGG, VMH, KEGG or MetaCyc, so a group may be only a fragment of its pathway.

reaction | equation | compartment | EC | gene rule | PMID
Calcium / sodium antiporter (1:1) | Calcium [cytosol] + Sodium [periplasm] <=> Sodium [cytosol] + Calcium [periplasm] | several | - | WP_011954243.1 | -
Chloride transport out via proton antiport (2:1) (periplasm) | H+ [cytosol] + 2 Chloride [periplasm] => 2 Chloride [cytosol] + H+ [periplasm] | several | - | WP_011954721.1 | -
Copper (Cu+2) ABC transporter (periplasm) | ATP [cytosol] + Cu2+ [cytosol] + H2O [cytosol] => ADP [cytosol] + H+ [cytosol] + Phosphate [cytosol] + Cu2+ [periplasm] | several | 3.6.3.4 | G_WP_011954205_1 or WP_011954305.1 or WP_011954320.1 | -
FMNH2-dependent monooxygenase (methanesulfonate) | Reduced FMN + Methanesulfonate + O2 => Formaldehyde + FMN + H+ + H2O + Sulfite | cytosol | 1.14.14.5 | - | -
Iron (II) transport via ABC system (periplasm) | ATP [cytosol] + H2O [cytosol] + Fe2+ [periplasm] => ADP [cytosol] + Fe2+ [cytosol] + H+ [cytosol] + Phosphate [cytosol] | several | - | WP_011953995.1 | -
Mercury (Hg+2) ABC transporter (periplasm) | ATP [cytosol] + H2O [cytosol] + Hg2+ [cytosol] => ADP [cytosol] + H+ [cytosol] + Phosphate [cytosol] + Hg2+ [periplasm] | several | - | G_WP_011954205_1 or WP_011954305.1 | -
Potassium transport in via proton symport (periplasm) | H+ [periplasm] + Potassium [periplasm] => H+ [cytosol] + Potassium [cytosol] | several | - | G_WP_011954286_1 or WP_011954287.1 or (G_WP_011954286_1 and WP_011954287.1) | -
Magnesium (Mg+2) ABC transporter (ubtake, periplasm) | ATP [cytosol] + H2O [cytosol] + Magnesium [periplasm] => ADP [cytosol] + H+ [cytosol] + Magnesium [cytosol] + Phosphate [cytosol] | several | 3.6.3.2 | WP_011954154.1 | -
Molybdate transport via ABC system (periplasm) | ATP [cytosol] + H2O [cytosol] + Molybdate [periplasm] => ADP [cytosol] + H+ [cytosol] + Molybdate [cytosol] + Phosphate [cytosol] | several | 3.6.3.29 | G_WP_004034406_1 or WP_004035746.1 or WP_011954632.1 or (G_WP_011954631_1 and WP_011954632.1) | -
Sodium proton antiporter (H:NA is 1.5) (periplasm) | 2 Sodium [cytosol] + 3 H+ [periplasm] => 3 H+ [cytosol] + 2 Sodium [periplasm] | several | - | - | -
Ammonia reversible transport (periplasm) | Ammonium [periplasm] <=> Ammonium [cytosol] | several | - | G_WP_011953771_1 (can also be spontaneous) | -
Phosphate transport via ABC system (uptake, periplasm) | ATP [cytosol] + H2O [cytosol] + Phosphate [periplasm] => ADP [cytosol] + H+ [cytosol] + 2 Phosphate [cytosol] | several | 3.6.3.27 | G_WP_004032319_1 or WP_004036593.1 or (G_WP_004032319_1 and WP_004036593.1) or (G_WP_004032319_1 and WP_011953979.1) or (G_WP_004036593_1 and WP_011953979.1) | -
Thiosulfate transport via ABC system (periplasm) | ATP [cytosol] + H2O [cytosol] + Thiosulfate [periplasm] => ADP [cytosol] + H+ [cytosol] + Phosphate [cytosol] + Thiosulfate [cytosol] | several | 3.6.3.25 | G_WP_004034406_1 or WP_004035746.1 | -
Cadmium (Cd+2) ABC transporter (periplasm) | ATP [cytosol] + Cadmium [cytosol] + H2O [cytosol] => ADP [cytosol] + H+ [cytosol] + Phosphate [cytosol] + Cadmium [periplasm] | several | 3.6.3.46 | G_WP_011954205_1 or WP_011954305.1 | -
Cadmium (+2) transport in via permease (no H+) | Cadmium [periplasm] => Cadmium [cytosol] | several | - | - | -
Cobalt (Co+2) ABC transporter (periplasm) | ATP [cytosol] + Co2+ [cytosol] + H2O [cytosol] => ADP [cytosol] + H+ [cytosol] + Phosphate [cytosol] + Co2+ [periplasm] | several | - | G_WP_011954205_1 or WP_011954305.1 | -
Cobalt II transport via ABC system periplasm I | ATP [cytosol] + H2O [cytosol] + Co2+ [periplasm] => ADP [cytosol] + Co2+ [cytosol] + H+ [cytosol] + Phosphate [cytosol] | several | - | (G_WP_004036578_1 and WP_011954637.1) or (G_WP_011954637_1 and WP_011954639.1) | -
Nickle (Ni+2) ABC transporter (periplasm) | ATP [cytosol] + H2O [cytosol] + Nickel [cytosol] => ADP [cytosol] + H+ [cytosol] + Phosphate [cytosol] + Nickel [periplasm] | several | 3.6.3.24 | G_WP_011954205_1 or WP_011954305.1 | -
Nickel transport via ABC system (uptake, periplasm) | ATP [cytosol] + H2O [cytosol] + Nickel [periplasm] => ADP [cytosol] + H+ [cytosol] + Nickel [cytosol] + Phosphate [cytosol] | several | 3.6.3.24 | G_WP_004034476_1 or WP_011953813.1 or WP_011954154.1 or (G_WP_004036578_1 and WP_011953991.1) or (G_WP_004036578_1 and WP_011954637.1) | -
Zinc (Zn+2) ABC transporter, efflux (periplasm) | ATP [cytosol] + H2O [cytosol] + Zinc [cytosol] => ADP [cytosol] + H+ [cytosol] + Phosphate [cytosol] + Zinc [periplasm] | several | 3.6.3.5 | G_WP_011954205_1 or WP_011954305.1 | -
Zinc transport in via permease (no H+) | Zinc [periplasm] => Zinc [cytosol] | several | - | - | -

Subsystem: Inorganic Ion Transport and Metabolism